A KEGG organism pathway
Organism: Alteromonas sp. OM2203 (Prokaryotes > Bacteria > other Gammaproteobacteria > Alteromonas)
Derived from the reference map by orthology, which does not show that the pathway is active here.
Only part of this genome's gene assignments is listed here.

Genes:
* ribA (ACM0P2_00920): GTP cyclohydrolase II [K01497; EC 3.5.4.25]
* secB (ACM0P2_02060): preprotein translocase subunit SecB [K03071]
* secE (ACM0P2_18090): preprotein translocase subunit SecE [K03073]
* secG (ACM0P2_09410): preprotein translocase subunit SecG [K03075]
* secY (ACM0P2_17405): preprotein translocase subunit SecY [K03076]
* ffh (ACM0P2_06525): signal recognition particle subunit SRP54 [K03106; EC 3.6.5.4]
* ftsY (ACM0P2_17870): fused signal recognition particle receptor [K03110]
* yajC (ACM0P2_13750): preprotein translocase subunit YajC [K03210]
* yidC (ACM0P2_19965): YidC/Oxa1 family membrane protein insertase [K03217]
* hfq (ACM0P2_18320): host factor-I protein [K03666]
* ribD (ACM0P2_13190): diaminohydroxyphosphoribosylaminopyrimidine deaminase / 5-amino-6-(5-phosphoribosylamino)uracil reductase [K11752; EC 3.5.4.26, 1.1.1.193]
* secD (ACM0P2_04055): SecD/SecF fusion protein [K12257]
* ACM0P2_16610: S8 family serine peptidase [K14645; EC 3.4.21.-]

This pathway is Quorum sensing - Alteromonas sp. OM2203.
KEGG pathway altz02024
Class: Cellular Processes > Cellular community - prokaryotes

Quorum sensing (QS) is a regulatory system that allows bacteria to share information about cell density and adjust gene expression accordingly. All QS bacteria produce and release chemical signal molecules called autoinducers (AIs) that increase in concentration as a function of cell density. The most commonly studied AIs belong to one of the following three categories: acylated homoserine lactones, also referred to as AI-1, used by Gram-negative bacteria; peptide signals, used by Gram-positive bacteria; and AI-2, used by both Gram-negative and Gram-positive bacteria. QS can be divided into at least 4 steps: production of AIs by the bacterial cell; release of AIs, either actively or passively, into the surrounding environment; recognition of AIs by specific receptors; and leading to changes in gene regulation once they exceed a threshold concentration. The processes controlled by QS include virulence, competence, conjugation, antibiotic production, motility, sporulation, and biofilm formation.
